Xylene degradation in Phaeobacter gallaeciensis (strain 2.10)
Subsystem of Path2Models BMID000000142247, a genome-scale metabolic model of Phaeobacter gallaeciensis (strain 2.10). It holds 1 reaction and 1 gene.
The model assigns no subsystems; reactions are grouped by the KEGG pathway of their KEGG reaction, so a group may be only a fragment of its pathway. Arrows are two-way because the pipeline did not curate directions.

reaction | equation | compartment | EC | gene rule | PMID
MNXR30526_i: 2-Hydroxy-5-methyl-cis,cis-muconate 2-Oxo-5-methyl-cis-muconate isomerase | 2-Hydroxy-5-methyl-cis,cis-muconate <=> 5-methyl-2-oxo-3-hexene-1,6-dioate | intracellular | 5.3.2.- | PGA2_c26510 | -